Porphyrin and chlorophyll metabolism in Cutibacterium avidum
Subsystem of 33010.11 (emmamglass/PATHGENN), a genome-scale metabolic model of Cutibacterium avidum. It holds 42 reactions and 50 genes.
The model file names no subsystems; reactions are grouped by the subsystem or pathway that their identifiers have in BiGG, VMH, KEGG or MetaCyc, so a group may be only a fragment of its pathway.
The model names genes by KEGG entries, such as pra:PALO_08510. These are probably homologs, not this organism's own genes.

1. S-Adenosyl-L-methionine:precorrin-3B C17-methyltransferase (rxn03513_c), EC 2.1.1.131
   Precorrin 3B + S-Adenosyl-L-methionine <-> Precorrin 4 + S-Adenosyl-homocysteine + 2 H+  (cytosol)
   Genes: pra:PALO_08510

2. precorrin-3B C17-methyltransferase (rxn04047_c), EC 2.1.1.131
   Cobalt-precorrin 3 + S-Adenosyl-L-methionine <-> Cobalt-precorrin 4 + S-Adenosyl-homocysteine + H+  (cytosol)
   Genes: pra:PALO_08510

3. Uroporphyrinogen Methyltransferase (rxn35413_c), EC 2.1.1.107
   2 S-Adenosyl-L-methionine + UroporphyrinogenIII <-> 2 S-Adenosyl-homocysteine + H+ + Precorrin 2  (cytosol)
   Genes: bsau:DWV08_06850 or pra:PALO_08955 or pra:PALO_08450

4. S-Adenosyl-L-Methionine:1-Precorrin-6Y C5,15-Methyltransferase (C-12-Decarboxylating) (rxn03491_c), EC 2.1.1.132
   Precorrin 6B + 2 S-Adenosyl-L-methionine <-> Precorrin 8 + CO2 + 2 S-Adenosyl-homocysteine + 2 H+  (cytosol)
   Genes: pra:PALO_08465

5. S-Adenosyl-L-methionine:precorrin-4 C20-methyltransferase (rxn02775_c), EC 2.1.1.130
   S-Adenosyl-L-methionine + Precorrin 2 <-> Precorrin 3A + S-Adenosyl-homocysteine + H+  (cytosol)
   Genes: pra:PALO_08520

6. S-adenosyl-L-methionine:cobalt-factor-II C20-methyltransferase (rxn14270_c), EC 2.1.1.151
   S-Adenosyl-L-methionine + Cobalt-precorrin 2 <-> Cobalt-factor III + S-Adenosyl-homocysteine + H+  (cytosol)
   Genes: pra:PALO_08520

7. S-Adenosyl-L-Methionine:Cobalt-Precorrin-5B (C1)-Methyltransferase (rxn07587_c), EC 2.1.1.195
   S-Adenosyl-L-methionine + Cobalt-precorrin 5B <-> S-Adenosyl-homocysteine + H+ + Cobalt-precorrin 6  (cytosol)
   Genes: pth:PTH_0951 or fpra:CG447_11805 or fpa:FPR_29210

8. S-adenosyl-L-methionine:precorrin-4 C11 methyltransferase (rxn03514_c), EC 2.1.1.133
   S-Adenosyl-L-methionine + Precorrin 4 <-> Precorrin 5 + S-Adenosyl-homocysteine + H+  (cytosol)
   Genes: pra:PALO_08515

9. Precorrin-4 C11-Methyltransferase (rxn30072_c), EC 2.1.1.133
   S-Adenosyl-L-methionine + Cobalt-precorrin 4 <-> S-Adenosyl-homocysteine + Cobalt-precorrin 5  (cytosol)
   Genes: pra:PALO_08515

10. Precorrin 5 <=> Precorrin 6X (rxn03534_c), EC 2.1.1.152
   H2O + S-Adenosyl-L-methionine + Precorrin 5 <-> S-Adenosyl-homocysteine + Acetate + 2 H+ + Precorrin 6A  (cytosol)
   Genes: pra:PALO_01390 or mbry:B1812_16085

11. precorrin-6Y:NADP+ oxidoreductase (rxn03492_c), EC 1.3.1.54
   Precorrin 6B + NADP <-> Precorrin 6A + NADPH + H+  (cytosol)
   Genes: pra:PALO_08445

12. Cobalt-Precorrin5A Hydrolase (rxn30256_c), EC 3.7.1.12
   Cobalt-precorrin 5 + H2O <-> Acetaldehyde + Cobalt-precorrin 5B + H+  (cytosol)
   Genes: pra:PALO_08510

13. precorrin-6A reductase (rxn04050_c), EC 1.3.1.54
   Cobalt-precorrin 6 + NADPH + 2 H+ <-> Cobalt-precorrin 6B + NADP  (cytosol)
   Genes: pra:PALO_08445

14. Precorrin 8X 11,12-methylmutase (rxn03512_c), EC 5.4.1.2, 5.4.99.61
   3 H+ + Precorrin 8 <-> Hydrogenobyrinate  (cytosol)
   Genes: pad:TIIST44_06890

15. rxn06887 (rxn06887_c), EC 6.3.5.9
   2 H2O + 2 ATP + 2 L-Glutamine + Hydrogenobyrinate <-> 2 ADP + 2 Phosphate + 2 L-Glutamate + 2 H+ + Hydrogenobyrinate diamide  (cytosol)
   Genes: pra:PALO_08455

16. adenosylcobyric acid synthase (glutamine-hydrolysing) (rxn03540_c), EC 6.3.5.10
   4 H2O + 4 ATP + 4 L-Glutamine + Adenosyl cobyrinate diamide <-> Adenosylcobyric acid + 4 ADP + 4 Phosphate + 4 L-Glutamate + 4 H+  (cytosol)
   Genes: npn:JI59_03360 or pra:PALO_08525

17. Cobyrinate:L-Glutamine Amido-Ligase (Adp-Forming) (rxn06979_c), EC 6.3.5.11
   2 H2O + 2 ATP + 2 L-Glutamine + Cobyrinate <-> 2 ADP + 2 Phosphate + 2 L-Glutamate + 2 H+ + Cob(II)yrinate diamide  (cytosol)
   Genes: pra:PALO_08455

18. Hydrogenobyrinic-Acid-A,C-Diamide:Cobalt Cobalt-Ligase (Adp-Forming) (rxn10476_c), EC 6.6.1.2
   Hydrogenobyrinate diamide + H2O + ATP + Co2+ <-> Cob(II)yrinate diamide + ADP + Phosphate + 5 H+  (cytosol)
   Genes: cgrn:4412665_00463 or pra:PALO_10095

19. Adenosylcobinamide-Phosphate Synthase (rxn24142_c), EC 6.3.1.10
   (R)-1-Aminopropan-2-yl phosphate + ATP + Adenosylcobyric acid <-> Adenosyl cobinamide phosphate + ADP + Phosphate + H+  (cytosol)
   Genes: pra:PALO_08530

20. adenosylcobyric acid:(R)-1-aminopropan-2-ol ligase (ADP-forming) (rxn05054_c), EC 6.3.1.10
   1-Aminopropan-2-ol + ATP + Adenosylcobyric acid <-> ADP + Phosphate + H+ + Adenosyl cobinamide  (cytosol)
   Genes: pra:PALO_08530

21. ATP:cobinamide Cobeta-adenosyltransferase (rxn05029_c), EC 2.5.1.17
   Cobinamide + ATP <-> Triphosphate + Adenosyl cobinamide  (cytosol)
   Genes: pra:PALO_08460 or pra:PALO_04765

22. ATP:cob(I)yrinic acid-a,c-diamide Cobeta-adenosyltransferase (rxn03535_c), EC 2.5.1.17
   Cob(I)yrinate diamide + ATP <-> Adenosyl cobyrinate diamide + Triphosphate  (cytosol)
   Genes: pra:PALO_08460 or pra:PALO_04765

23. Atp:Cob(I)Alamin Co-Beta-Adenosyltransferase (rxn08194_c), EC 2.5.1.17
   Cbl + ATP <-> Calomide + Triphosphate  (cytosol)
   Genes: pra:PALO_08460 or pra:PALO_04765

24. Cobs (rxn19322_c), EC 2.7.8.26
   Adenosylcobinamide-GDP + alpha-Ribazole <-> H+ + GMP + Calomide  (cytosol)
   Genes: pra:PALO_08435

25. S-Adenosyl-L-methionine:uroporphyrin-III C-methyltransferase (rxn02774_c), EC 1.3.1.76
   Precorrin 2 + NAD <-> NADH + 2 H+ + Sirohydrochlorin  (cytosol)
   Genes: bsau:DWV08_06850

26. Anaerobic Cobalt Chelatase (rxn37661_c), EC 4.99.1.3
   Co2+ + Sirohydrochlorin <-> Cobalt-precorrin 2 + 2 H+  (cytosol)
   Genes: kal:KALB_1452 or pra:PALO_08505 or lgo:JCM16774_2166

27. Sirohydrochlorin Ferrochelatase (rxn28987_c), EC 4.99.1.4
   Fe2+ + Sirohydrochlorin <-> Siroheme + 2 H+  (cytosol)
   Genes: bsau:DWV08_06850

28. RXN-10642 (rxn35415_c), EC 4.1.1.37
   UroporphyrinogenI + 4 H+ -> CoproporphyrinogenI + 4 CO2  (cytosol)
   Genes: pra:PALO_09030

29. Ferroxidase, Iron Ii:Oxygen Oxidoreductase (rxn31826_c), EC 1.16.3.1
   O2 + 4 H+ + 4 Fe2+ <-> 4 fe3 + 2 H2O  (cytosol)
   Genes: opr:Ocepr_1968 or pfre:RM25_2287

30. CobT (rxn38087_c), EC 2.4.2.21
   Dimethylbenzimidazole + Nicotinate ribonucleotide <-> H+ + Niacin + alpha-Ribazole 5'-phosphate  (cytosol)
   Genes: pra:PALO_06285 or bpsa:BBU_1201 or bpl:BURPS1106A_1037 or pra:PALO_08440

31. alpha-ribazole 5-phosphate phosphatase (rxn03150_c), EC 3.1.3.73
   alpha-Ribazole 5'-phosphate + H2O -> alpha-Ribazole + Phosphate  (cytosol)
   Genes: mhas:MHAS_01469

32. (S)-4-Amino-5-oxopentanoate 4,5-aminomutase (rxn38136_c), EC 5.4.3.8
   L-Glutamate1-semialdehyde <-> 5-Aminolevulinate  (cytosol)
   Genes: ckp:ckrop_1905 or pra:PALO_09055

33. 5-Aminolevulinate hydro-lyase(adding 5-aminolevulinate and (rxn28081_c), EC 4.2.1.24
   2 5-Aminolevulinate -> 2 H2O + H+ + Porphobilinogen  (cytosol)
   Genes: pra:PALO_09050

34. (4-[2-carboxyethyl]-3-[carboxymethyl]pyrrol-2-yl)methyltransferase (hydrolysing) (rxn30743_c), EC 2.5.1.61, 4.3.1.8
   4 Porphobilinogen + H2O -> Hydroxymethylbilane + 4 NH3  (cytosol)
   Genes: pra:PALO_09040

35. Hydroxymethylbilane hydro-lyase(cyclizing) (rxn31104_c), EC 4.2.1.75
   Hydroxymethylbilane <-> H2O + UroporphyrinogenIII  (cytosol)
   Genes: pra:PALO_09045 or pra:PALO_08955

36. Uroporphyrinogen Iii Decarboxylase (rxn27432_c), EC 4.1.1.37
   UroporphyrinogenIII + 4 H+ -> 4 CO2 + CoproporphyrinogenIII  (cytosol)
   Genes: pra:PALO_09030

37. Coproporphyrinogen-Iii:S-Adenosyl-L-Methionine Oxidoreductase(Decarboxylating) (rxn32318_c), EC 1.3.98.3, 1.3.99.22
   2 S-Adenosyl-L-methionine + CoproporphyrinogenIII <-> 2 L-Methionine + ProtoporphyrinogenIX + 2 5'-Deoxyadenosine + 2 CO2  (cytosol)
   Genes: sti:Sthe_2394 or csr:Cspa_c34350

38. Protoporphyrinogen Oxidase (Ppox) (rxn31241_c), EC 1.3.3.4
   3 O2 + 2 ProtoporphyrinogenIX <-> 2 Protoporphyrin + 6 H2O  (cytosol)
   Genes: pra:PALO_09035 or pra:PALO_00600 or masz:C9I28_14880

39. Magnesium-protoporphyrin IX chelatase (rxn38539_c), EC 6.6.1.1
   Mg + H2O + ATP + Protoporphyrin <-> Mg-protoporphyrin IX + ADP + Phosphate + 3 H+  (cytosol)
   Genes: mass:CR152_27465 or mka:MK0192 or pra:PALO_10105 or pra:PALO_10100

40. FCLT (rxn30378_c), EC 4.99.1.1
   Protoporphyrin + Fe2+ <-> Heme + 2 H+  (cytosol)
   Genes: pra:PALO_09020

41. Heme O Biosynthesis (rxn38143_c), EC 2.5.1.-
   Heme + Farnesyldiphosphate + H2O <-> hemeO + PPi + H+  (cytosol)
   Genes: pra:PALO_03175

42. precorrin-8X methylmutase (rxn04052_c), EC 5.4.1.2, 5.4.99.60
   Cobalt-precorrin 8 <-> Cobyrinate + H+  (cytosol)
   Genes: pad:TIIST44_06890